Ascorbate and aldarate metabolism in Streptomyces davawensis JCM 4913
Subsystem of Path2Models BMID000000142216, a genome-scale metabolic model of Streptomyces davawensis JCM 4913. It holds 6 reactions and 9 genes.
The model assigns no subsystems; reactions are grouped by the KEGG pathway of their KEGG reaction, so a group may be only a fragment of its pathway. Arrows are two-way because the pipeline did not curate directions.

reaction | equation | compartment | EC | gene rule | PMID
D-Glucarate hydro-lyase | H2O + 5-dehydro-4-deoxy-D-glucarate(2-) ⇌ D-glucarate | intracellular | 4.2.1.40 | BN159_5755 | -
D-glucarate hydro-lyase | H2O + 2-dehydro-3-deoxy-D-glucarate(2-) ⇌ D-glucarate | intracellular | 4.2.1.40 | BN159_5755 | -
5-Dehydro-4-deoxy-D-glucarate hydro-lyase (decarboxylating) | H(+) + 5-dehydro-4-deoxy-D-glucarate(2-) ⇌ CO(2) + H2O + 2,5-dioxopentanoate | intracellular | 4.2.1.41 | BN159_5754 or BN159_6606 | -
L-Gulono-1,4-lactone lactonohydrolase | H2O + L-gulono-1,4-lactone ⇌ H(+) + L-gulonate | intracellular | 3.1.1.17, 3.1.1.25 | BN159_0814 | -
UDP-glucose:NAD+ 6-oxidoreductase | H2O + UDP-D-glucose(2-) + 2 NAD(+) ⇌ 3 H(+) + 2 NADH(2-) + UDP-alpha-D-glucuronate(3-) | intracellular | 1.1.1.22 | BN159_0695 or BN159_5239 | -
L-galactose:NAD+ 1-oxidoreductase | H(+) + NADH(2-) + L-galactono-1,4-lactone ⇌ L-galactopyranose + NAD(+) | intracellular | 1.1.1.122, 1.1.1.316 | BN159_1445 or BN159_1634 or BN159_1652 | -

Genes: BN159_0695, BN159_5239, BN159_1445, BN159_1634, BN159_1652, BN159_5755, BN159_5754, BN159_6606, BN159_0814